One subsystem of OptFlux repository model iIT341, a genome-scale metabolic model of Helicobacter pylori 26695: 8 reactions and 1 gene.

reaction | equation | compartment | EC | gene rule | PMID
Isochorismate Synthase | chorismate → Isochorismate | cytosol | - | - | -
_2-succinyl-6-hydroxy-2,4-cyclohexadiene 1-carboxylate synthase | Isochorismate + Succinate semialdehyde-thiamin diphosphate anion → 2-Succinyl-6-hydroxy-2,4-cyclohexadiene-1-carboxylate + Pyruvate + Thiamine diphosphate | cytosol | - | - | -
O-succinylbenzoate-CoA synthase | 2-Succinyl-6-hydroxy-2,4-cyclohexadiene-1-carboxylate → H2O + o-Succinylbenzoate | cytosol | 4.2.1.113 | - | -
o-succinylbenzoate-CoA ligase | ATP + Coenzyme A + o-Succinylbenzoate → AMP + Diphosphate + O-Succinylbenzoyl-CoA | cytosol | 6.2.1.26 | - | -
naphthoate synthase | O-Succinylbenzoyl-CoA → Coenzyme A + 1,4-Dihydroxy-2-naphthoate | cytosol | 4.1.3.36 | - | -
_1,4-dihydroxy-2-naphthoate octaprenyltransferase | 1,4-Dihydroxy-2-naphthoate + all-trans-Octaprenyl diphosphate → 2-Demethylmenaquinone 6 + CO2 + H+ + Diphosphate | cytosol | - | - | -
S-adenosylmethione | 2-Demethylmenaquinone 6 + S-Adenosyl-L-methionine → S-Adenosyl-L-homocysteine + H+ + Menaquinone 6 | cytosol | - | HP1483 | -
_2-oxoglutarate decarboxylase | 2-Oxoglutarate + H+ + Thiamine diphosphate → CO2 + Succinate semialdehyde-thiamin diphosphate anion | cytosol | 4.1.1.71 | - | -

Subsystem: Menaquinone Biosynthesis